Selenocompound metabolism - Rhodococcus sp. WB1
KEGG pathway rhow00450
Organism: Rhodococcus sp. WB1 (Prokaryotes > Bacteria > Actinomycetota > Rhodococcus)
The steps and any description are KEGG's general ones. This genome's genes are matched to them by orthology.
Class: Metabolism > Metabolism of other amino acids

## Reactions
* L-Selenocysteine => L-Alanine + Hydrogen selenide. L-Selenocysteine + Reduced acceptor <=> Hydrogen selenide + L-Alanine + Acceptor (R03599, EC 4.4.1.16). Catalysed by cysteine desulfurase / selenocysteine lyase: A4U64_11480.
* Selenate => Adenylyl selenate. ATP + Selenate <=> Diphosphate + Adenylyl selenate (R04929, EC 2.7.7.4). Catalysed by bifunctional enzyme CysN/CysC: A4U64_14555; sulfate adenylyltransferase subunit 1: A4U64_08595; sulfate adenylyltransferase subunit 2: A4U64_08600, A4U64_14560.
* Se-Methyl-L-selenocysteine => Methaneselenol. Se-Methyl-L-selenocysteine + H2O <=> Pyruvate + Ammonia + Methaneselenol (R09366, EC 4.4.1.1). Catalysed by cystathionine gamma-lyase: A4U64_08465.
* L-Selenocysteine => L-Selenocystathionine. O-Phosphorylhomoserine + L-Selenocysteine <=> L-Selenocystathionine + Orthophosphate (R04944, EC 2.5.1.48). Catalysed by cystathionine gamma-synthase: A4U64_16885.
* L-Selenocystathionine => Selenohomocysteine. L-Selenocystathionine + H2O <=> Selenohomocysteine + Ammonia + Pyruvate (R04941, EC 4.4.1.13). Catalysed by cysteine-S-conjugate beta-lyase: A4U64_19635.
* Selenohomocysteine => L-Selenomethionine. Selenohomocysteine + 5-Methyltetrahydropteroyltri-L-glutamate <=> L-Selenomethionine + Tetrahydropteroyltri-L-glutamate (R09365, EC 2.1.1.13, 2.1.1.14). Catalysed by 5-methyltetrahydrofolate--homocysteine methyltransferase: A4U64_11090; 5-methyltetrahydropteroyltriglutamate--homocysteine methyltransferase: A4U64_04960.
* L-Selenomethionine => Methaneselenol. L-Selenomethionine + H2O <=> Methaneselenol + Ammonia + 2-Oxobutanoate (R04770, EC 4.4.1.1). Catalysed by cystathionine gamma-lyase: A4U64_08465.
* L-Selenomethionine => Selenomethionyl-tRNA(Met). ATP + L-Selenomethionine + tRNA(Met) <=> AMP + Diphosphate + Selenomethionyl-tRNA(Met) (R04773, EC 6.1.1.10). Catalysed by methionyl-tRNA synthetase: A4U64_17435.
* L-Selenocysteine => L-Selenocystathionine. O-Succinyl-L-homoserine + L-Selenocysteine <=> L-Selenocystathionine + Succinate (R04946, EC 2.5.1.48). Catalysed by cystathionine gamma-synthase: A4U64_16885.
* Selenate => Selenite. Selenite + H2O + Ferricytochrome c <=> Selenate + Ferrocytochrome c (R07229, EC 1.97.1.9). Catalysed by putative selenate reductase molybdopterin-binding subunit: A4U64_25685.
* Selenite => Hydrogen selenide. Hydrogen selenide + 3 NADP+ + 3 H2O <=> Selenite + 3 NADPH + 5 H+ (R03596, EC 1.8.1.9). Catalysed by thioredoxin reductase (NADPH): A4U64_13820, A4U64_24575.
* Methylselenic acid => Methaneselenol. 2 NADPH + 2 H+ + Methylselenic acid <=> 2 NADP+ + 2 H2O + Methaneselenol (R09372, EC 1.8.1.9). Catalysed by thioredoxin reductase (NADPH): A4U64_13820, A4U64_24575.
